AGORA 1.03 Prevotella veroralis DSM 19559: Fatty acid oxidation
Organism: Prevotella veroralis DSM 19559
3 reactions and 4 genes.

reaction | equation | compartment | EC | gene rule | PMID
Acetyl Coenzyme A Carboxylase | Acetyl-CoA + ATP + Bicarbonate => ADP + H+ + Malonyl-CoA + phosphate | cytosol | 6.4.1.2 | g.29670.CDS.1420 | -
Malonyl Coenzyme A-Acp Transacylase | acyl carrier protein + Malonyl-CoA <=> CoA + Malonyl-[acyl-carrier protein] | cytosol | 2.3.1.-, 2.3.1.0, 2.3.1.39 | g.29670.CDS.2105 | -
Acetyl Coenzyme A Acp Transacylase | acyl carrier protein + Acetyl-CoA <=> Acetyl-ACP + CoA | cytosol | 2.3.1.-, 2.3.1.179, 2.3.1.180 | g.29670.CDS.195 and g.29670.CDS.1586 | -

Genes: g.29670.CDS.1420, g.29670.CDS.195, g.29670.CDS.1586, g.29670.CDS.2105